One subsystem of Lactobacillus_reuteri_CF48_3A_ (opencobra/cobratoolbox), a genome-scale metabolic model of Limosilactobacillus reuteri CF48-3A: 3 reactions and 1 gene.

1. myo-inositol 1-phosphatase, EC 3.1.3.25
   Water + 1D-myo-inositol 1-phosphate(2-) -> hydrogenphosphate + myo-inositol  (cytosol)
   Genes: 525341.3.peg.1024

2. myo-inositol 3-phosphatase, EC 3.1.3.25
   Water + 1D-myo-inositol 3-phosphate(2-) -> hydrogenphosphate + myo-inositol  (cytosol)
   Genes: 525341.3.peg.1024

3. myo-inositol 4-phosphatase, EC 3.1.3.25
   Water + 1D-myo-inositol 4-phosphate(2-) -> hydrogenphosphate + myo-inositol  (cytosol)
   Genes: 525341.3.peg.1024

Subsystem: Inositol phosphate metabolism